Cardiolipin Biosynthesis CL(18:1(9Z)/22:5(7Z,10Z,13Z,16Z,19Z)/14:0/14:0) (SMP0655067)

Organism: Rattus norvegicus
Category: Metabolite Pathway / Metabolic
Propagated by homology from SMP0216074

Description:
Cardiolipin (CL) is an important component of the inner mitochondrial membrane where it constitutes about 20% of the total lipid composition. It is essential for the optimal function of numerous enzymes that are involved in mitochondrial energy metabolism (Wikipedia). Cardiolipin biosynthesis occurs mainly in the mitochondria, but there also exists an alternative synthesis route for CDP-diacylglycerol that takes place in the endoplasmic reticulum. This second route may supplement this pathway. All membrane-localized enzymes are coloured dark green in the image. First, dihydroxyacetone phosphate (or glycerone phosphate) from glycolysis is used by the cytosolic enzyme glycerol-3-phosphate dehydrogenase [NAD(+)] to synthesize sn-glycerol 3-phosphate. Second, the mitochondrial outer membrane enzyme glycerol-3-phosphate acyltransferase esterifies an acyl-group to the sn-1 position of sn-glycerol 3-phosphate to form 1-acyl-sn-glycerol 3-phosphate (lysophosphatidic acid or LPA). Third, the enzyme 1-acyl-sn-glycerol-3-phosphate acyltransferase converts LPA into phosphatidic acid (PA or 1,2-diacyl-sn-glycerol 3-phosphate) by esterifying an acyl-group to the sn-2 position of the glycerol backbone. PA is then transferred to the inner mitochondrial membrane to continue cardiolipin synthesis. Fourth, magnesium-dependent phosphatidate cytidylyltransferase catalyzes the conversion of PA into CDP-diacylglycerol. Fifth, CDP-diacylglycerol--glycerol-3-phosphate 3-phosphatidyltransferase synthesizes phosphatidylglycerophosphate (PGP). Sixth, phosphatidylglycerophosphatase and protein-tyrosine phosphatase dephosphorylates PGP to form phosphatidylglycerol (PG). Last, cardiolipin synthase catalyzes the synthesis of cardiolipin by transferring a phosphatidyl group from a second CDP-diacylglycerol to PG. It requires a divalent metal cation cofactor.

References:
PMID 15057822, PMID 22673903, PMID 15489334, PMID 15632090